filtered-Reactions.tbl (DriesClose/Validation-PaRMMoSaHN): beta-alanine biosynthesis II
Organism: an organism or community that the file does not name
7 reactions and 7 genes.

- L-Alanine + 3-Oxopropanoate <-> Pyruvate + beta-Alanine in the cytosol. L-Alanine:3-oxopropanoate aminotransferase (EC 2.6.1.18), encoded by NOEMGP_12190. KEGG R00907; MetaNetX MNXR95865.
- L-Alanine + 3-Oxo-2-methylpropanoate <-> Pyruvate + L-3-Amino-isobutyrate in the cytosol. L-Alanine:3-oxopropanoate aminotransferase (EC 2.6.1.18), encoded by NOEMGP_12190.
- Crotonyl-CoA + FADH2 -> H+ + Butyryl-CoA + FAD in the cytosol. Butanoyl-CoA:oxygen 2-oxidoreductase (EC 1.3.8.1), encoded by NOEMGP_08315 or NOEMGP_09935 or NOEMGP_10630 or NOEMGP_10690 or NOEMGP_13935. KEGG R01175; MetaNetX MNXR95302.
- O2 + 2 Isobutyryl-CoA -> 2 H2O + 2 Methacrylyl-CoA in the cytosol. 2-Methylpropanoyl-CoA:oxygen 2,3-oxidoreductase (EC 1.3.8.1), encoded by NOEMGP_08315 or NOEMGP_09935 or NOEMGP_10630 or NOEMGP_10690 or NOEMGP_13935.
- 3-Hydroxypropanoyl-CoA <-> H2O + Acrylyl-CoA in the cytosol. 3-Hydroxypropionyl-CoA hydro-lyase (EC 4.2.1.116), encoded by NOEMGP_14210. KEGG R03045; MetaNetX MNXR100691.
- O2 + 2 2-Methylbutyryl-CoA -> 2 H2O + 2 Tiglyl-CoA in the cytosol. (S)-2-methylbutanoyl-CoA:oxygen 2,3-oxidoreductase (EC 1.3.8.1), encoded by NOEMGP_08315 or NOEMGP_09935 or NOEMGP_10630 or NOEMGP_10690 or NOEMGP_13935.
- H+ + FAD + Hexanoyl-CoA <-> FADH2 + (2E)-Hexenoyl-CoA in the cytosol. Hexanoyl-CoA:(acceptor) 2,3-oxidoreductase (EC 1.3.8.1), encoded by NOEMGP_08315 or NOEMGP_09935 or NOEMGP_10630 or NOEMGP_10690 or NOEMGP_13935. KEGG R04751; MetaNetX MNXR109093.